One subsystem of ecoli (jotech/gapseq), a genome-scale metabolic model of an organism or community that the file does not name: 3 reactions and 4 genes.

1. D-Galactonate hydro-lyase, EC 4.2.1.140, 4.2.1.6
   D-Galactonate → H2O + 2-Dehydro-3-deoxy-D-galactonate  (cytosol)
   Genes: YP_026237.1 or YP_026248.1

2. ATP:2-dehydro-3-deoxy-galactonokinase, EC 2.7.1.178, 2.7.1.58
   ATP + 2-Dehydro-3-deoxy-D-galactonate → H+ + ADP + 2-Dehydro-3-deoxy-D-galactonate 6-phosphate  (cytosol)
   Genes: NP_418148.1

3. 2-dehydro-3-deoxy-D-galactonate-6-phosphate D-glyceraldehyde-3-phosphate-lyase (pyruvate-forming), EC 4.1.2.55, 4.1.2.14
   2-Dehydro-3-deoxy-D-galactonate 6-phosphate ⇌ Pyruvate + Glyceraldehyde3-phosphate  (cytosol)
   Genes: NP_416364.1

Subsystem: D-galactonate degradation